One subsystem of 764299.3 (emmamglass/ProbioticsAndWomensHealth), a genome-scale metabolic model of Streptococcus ictaluri 707-05: 3 reactions and 3 genes.
The model file names no subsystems; reactions are grouped by the subsystem or pathway that their identifiers have in BiGG, VMH, KEGG or MetaCyc, so a group may be only a fragment of its pathway.
The model names genes by KEGG entries, such as sphm:G432_21695. These are probably homologs, not this organism's own genes.

- O2 + Quinol -> 4-Hydroxymuconic semialdehyde + H+ in the cytosol. rxn03560 (EC 1.13.11.-, 1.13.11.66), encoded by sphm:G432_21695.
- 4-Chlorocatechol + O2 -> 5-Chloro-2-hydroxymuconic semialdehyde + H+ in the cytosol. rxn03706 (EC 1.13.11.2), encoded by ecas:ECBG_01523.
- Chloroacetic acid + H2O <-> Glycolate + H+ + Cl- in the cytosol. Chloroacetic acid halidohydrolase (EC 3.8.1.2, 3.8.1.3), encoded by bcir:C2I06_20200.

Genes: sphm:G432_21695, ecas:ECBG_01523, bcir:C2I06_20200

Subsystem: Chlorocyclohexane and chlorobenzene degradation